Vitamin B12 metabolism in Bacteroides sp 2 1 22
Subsystem of AGORA2 Bacteroides sp 2 1 22, a genome-scale metabolic model of Bacteroides sp 2 1 22, version 2.01. It holds 3 reactions and 2 genes.

reaction | equation | compartment | EC | gene rule | PMID
Cobinamide adenyltransferase | ATP + Cobinamide + H+ ⇌ Adenosyl cobinamide + triphosphate(5-) | cytosol | 2.5.1.17 | 469588.3.peg.857 | -
cob(I)alamin adenosyltransferase | ATP + Cob(I)alamin + H+ ⇌ Adenosylcobalamin + triphosphate(5-) | cytosol | 2.5.1.17 | 469588.3.peg.857 | -
cob(I)yrinic acid a,c-diamide adenosyltransferase | ATP + Cob(I)yrinate a,c diamide + H+ → Adenosyl cobyrinate diamide + triphosphate(5-) | cytosol | 2.5.1.17 | 469588.3.857_31.peg | -